A KEGG organism pathway
Organism: Citrobacter pasteurii (Prokaryotes > Bacteria > Enterobacteria > Citrobacter) (part 5 of 10)
Genes are placed on KEGG's reference pathway by orthology. The organism may not use every step.

[Reaction sequence 56]
2) alpha-Isopropylmalate => (2R,3S)-3-Isopropylmalate. alpha-Isopropylmalate <=> 2-Isopropylmaleate + H2O (R03968, EC 4.2.1.33). Catalysed by 3-isopropylmalate/(R)-2-methylmalate dehydratase large subunit: leuC (CUC49_00365); 3-isopropylmalate/(R)-2-methylmalate dehydratase small subunit: leuD (CUC49_00360). Then: (2R,3S)-3-Isopropylmalate <=> 2-Isopropylmaleate + H2O (R04001, EC 4.2.1.33). Catalysed by 3-isopropylmalate/(R)-2-methylmalate dehydratase large subunit: leuC; 3-isopropylmalate/(R)-2-methylmalate dehydratase small subunit: leuD.
3) (2R,3S)-3-Isopropylmalate <=> 4-Methyl-2-oxopentanoate. (2R,3S)-3-Isopropylmalate + NAD+ <=> (2S)-2-Isopropyl-3-oxosuccinate + NADH + H+ (R04426, EC 1.1.1.85). Catalysed by 3-isopropylmalate dehydrogenase: leuB (CUC49_00370). Then: 4-Methyl-2-oxopentanoate + CO2 <=> (2S)-2-Isopropyl-3-oxosuccinate (R01652). Non-enzymatic.

[Reaction sequence 57 (genes listed for only part of it)]
1) Acetyl-CoA <=> Malonyl-CoA. ATP + Acetyl-CoA + HCO3- <=> ADP + Orthophosphate + Malonyl-CoA (R00742, EC 6.4.1.2). Catalysed by acetyl-CoA carboxylase, biotin carboxylase subunit: accC (CUC49_16950); acetyl-CoA carboxylase carboxyl transferase subunit alpha: CUC49_00920; acetyl-CoA carboxylase carboxyl transferase subunit beta: CUC49_12080; acetyl-CoA carboxylase biotin carboxyl carrier protein: accB (CUC49_16945).
2) Malonyl-CoA <=> Malonyl-[acyl-carrier protein]. Malonyl-CoA + Acyl-carrier protein <=> CoA + Malonyl-[acyl-carrier protein] (R01626, EC 2.3.1.39). Catalysed by [acyl-carrier-protein] S-malonyltransferase: fabD (CUC49_10710).
3) From the substrate of step 1: Acetyl-CoA <=> Acetyl-[acyl-carrier protein]. Reaction R01624. No gene is listed for this step.
4) Acetyl-[acyl-carrier protein] + Malonyl-[acyl-carrier protein] <=> Acetoacetyl-[acp]. Reaction R04355 (CUC49_12135, CUC49_17960, CUC49_10695, CUC49_17975), as in step 1 of reaction sequence 1.
- Alternative to steps 3-4: Acetyl-CoA + Malonyl-[acyl-carrier protein] <=> Acetoacetyl-[acp]. Acetyl-CoA + Malonyl-[acyl-carrier protein] <=> Acetoacetyl-[acp] + CoA + CO2 (R10707, EC 2.3.1.180). Catalysed by 3-oxoacyl-[acyl-carrier-protein] synthase III: CUC49_10715.

[Reaction sequence 58]
1) Pyruvate + Thiamin diphosphate => 2-(alpha-Hydroxyethyl)thiamine diphosphate. Pyruvate + Thiamin diphosphate <=> 2-(alpha-Hydroxyethyl)thiamine diphosphate + CO2 (R00014, EC 1.2.4.1, 2.2.1.6). Catalysed by pyruvate dehydrogenase E1 component: aceE (CUC49_00575); acetolactate synthase I/II/III large subunit: CUC49_00390, ilvB, CUC49_19455; acetolactate synthase I/III small subunit: CUC49_00395, ilvN; acetolactate synthase II small subunit: CUC49_19460.
2) 2-(alpha-Hydroxyethyl)thiamine diphosphate + Enzyme N6-(lipoyl)lysine <=> [Dihydrolipoyllysine-residue acetyltransferase] S-acetyldihydrolipoyllysine + Thiamin diphosphate (R03270, EC 1.2.4.1). Catalysed by pyruvate dehydrogenase E1 component: aceE.
3) [Dihydrolipoyllysine-residue acetyltransferase] S-acetyldihydrolipoyllysine => Acetyl-CoA + Enzyme N6-(dihydrolipoyl)lysine. Acetyl-CoA + Enzyme N6-(dihydrolipoyl)lysine <=> CoA + [Dihydrolipoyllysine-residue acetyltransferase] S-acetyldihydrolipoyllysine (R02569, EC 2.3.1.12). Catalysed by pyruvate dehydrogenase E2 component (dihydrolipoyllysine-residue acetyltransferase): aceF (CUC49_00580).
- Alternative to steps 1-3: Pyruvate <=> Acetyl-CoA. Pyruvate + CoA + NAD+ <=> Acetyl-CoA + CO2 + NADH + H+ (R00209, EC 1.2.1.104). Catalysed by pyruvate dehydrogenase E1 component: aceE; dihydrolipoyl dehydrogenase: lpdA; pyruvate dehydrogenase E2 component (dihydrolipoyllysine-residue acetyltransferase): aceF. Alternatively: 2 Reduced ferredoxin + Acetyl-CoA + CO2 + 2 H+ <=> 2 Oxidized ferredoxin + Pyruvate + CoA (R01196, EC 1.2.7.1). Catalysed by pyruvate-ferredoxin/flavodoxin oxidoreductase: nifJ (CUC49_08485). Alternatively: Pyruvate + CoA + Oxidized flavodoxin <=> Acetyl-CoA + CO2 + Reduced flavodoxin (R10866, EC 1.2.8.1). Catalysed by pyruvate-ferredoxin/flavodoxin oxidoreductase: nifJ.
4) Enzyme N6-(dihydrolipoyl)lysine <=> Enzyme N6-(lipoyl)lysine. Reaction R07618 (lpdA), as in step 6 of reaction sequence 4.

[Reaction sequence 59 (genes listed for only part of it)]
1) D-Glucose 1-phosphate <=> UDP-glucose. UTP + D-Glucose 1-phosphate <=> Diphosphate + UDP-glucose (R00289, EC 2.7.7.9). Catalysed by UTP--glucose-1-phosphate uridylyltransferase: CUC49_05200, galU (CUC49_09040).
2) UDP-glucose <=> Amylose. Reaction R00292. No gene is listed for this step.
3) From the substrate of step 1: D-Glucose 1-phosphate <=> ADP-glucose. ATP + D-Glucose 1-phosphate <=> Diphosphate + ADP-glucose (R00948, EC 2.7.7.27). Catalysed by glucose-1-phosphate adenylyltransferase: glgC (CUC49_17660).
4) ADP-glucose <=> Amylose. ADP-glucose + Amylose <=> ADP + Amylose (R02421, EC 2.4.1.21). Catalysed by starch synthase: CUC49_17655.
5) Amylose <=> Starch (R02110, EC 2.4.1.18). Catalysed by 1,4-alpha-glucan branching enzyme: CUC49_17670.

[Reaction sequence 60]
1) Octanoyl-[acp] <=> [Lipoyl-carrier protein E2]-N6-octanoyl-L-lysine. Octanoyl-[acp] + Lipoyl-carrier protein E2 <=> [Lipoyl-carrier protein E2]-N6-octanoyl-L-lysine + Acyl-carrier protein (R12427, EC 2.3.1.181). Catalysed by lipoyl(octanoyl) transferase: CUC49_02935.
2) [Lipoyl-carrier protein E2]-N6-octanoyl-L-lysine <=> Enzyme N6-(dihydrolipoyl)lysine. [Lipoyl-carrier protein E2]-N6-octanoyl-L-lysine + [Fe-S] cluster scaffold protein carrying a [4Fe-4S]2+ cluster + 2 S-Adenosyl-L-methionine + 2 Reduced [2Fe-2S] ferredoxin + 8 H+ <=> Enzyme N6-(dihydrolipoyl)lysine + [Fe-S] cluster scaffold protein + 2 Hydrogen sulfide + 4 Fe2+ + 2 L-Methionine + 2 5'-Deoxyadenosine + 2 Oxidized [2Fe-2S] ferredoxin (R12423, EC 2.8.1.8). Catalysed by lipoyl synthase: lipA (CUC49_02930).
3) From the substrate of step 1: Octanoyl-[acp] <=> [Glycine cleavage system H]-N6-octanoyl-L-lysine. Octanoyl-[acp] + Glycine cleavage system H <=> [Glycine cleavage system H]-N6-octanoyl-L-lysine + Acyl-carrier protein (R12428, EC 2.3.1.181). Catalysed by lipoyl(octanoyl) transferase: CUC49_02935.
4) [Glycine cleavage system H]-N6-octanoyl-L-lysine <=> Dihydrolipoylprotein. [Glycine cleavage system H]-N6-octanoyl-L-lysine + [Fe-S] cluster scaffold protein carrying a [4Fe-4S]2+ cluster + 2 S-Adenosyl-L-methionine + 2 Reduced [2Fe-2S] ferredoxin + 8 H+ <=> Dihydrolipoylprotein + [Fe-S] cluster scaffold protein + 2 Hydrogen sulfide + 4 Fe2+ + 2 L-Methionine + 2 5'-Deoxyadenosine + 2 Oxidized [2Fe-2S] ferredoxin (R12424, EC 2.8.1.8). Catalysed by lipoyl synthase: lipA.

[Reaction sequence 61]
1) 5-(2-Hydroxyethyl)-4-methylthiazole <=> 4-Methyl-5-(2-phosphooxyethyl)thiazole. ATP + 5-(2-Hydroxyethyl)-4-methylthiazole <=> ADP + 4-Methyl-5-(2-phosphooxyethyl)thiazole (R04448, EC 2.7.1.50). Catalysed by hydroxyethylthiazole kinase: CUC49_11065.
2) New starting compound: 4-Amino-5-hydroxymethyl-2-methylpyrimidine <=> 4-Amino-2-methyl-5-(phosphooxymethyl)pyrimidine. ATP + 4-Amino-5-hydroxymethyl-2-methylpyrimidine <=> ADP + 4-Amino-2-methyl-5-(phosphooxymethyl)pyrimidine (R03471, EC 2.7.1.49). Catalysed by hydroxymethylpyrimidine/phosphomethylpyrimidine kinase: thiD (CUC49_11060).
3) 4-Amino-2-methyl-5-(phosphooxymethyl)pyrimidine <=> 4-Amino-5-hydroxymethyl-2-methylpyrimidine diphosphate. ATP + 4-Amino-2-methyl-5-(phosphooxymethyl)pyrimidine <=> ADP + 4-Amino-5-hydroxymethyl-2-methylpyrimidine diphosphate (R04509, EC 2.7.4.7). Catalysed by hydroxymethylpyrimidine/phosphomethylpyrimidine kinase: thiD.
4) 4-Amino-5-hydroxymethyl-2-methylpyrimidine diphosphate + 4-Methyl-5-(2-phosphooxyethyl)thiazole <=> Thiamin monophosphate. 4-Amino-5-hydroxymethyl-2-methylpyrimidine diphosphate + 4-Methyl-5-(2-phosphooxyethyl)thiazole <=> Diphosphate + Thiamin monophosphate (R03223, EC 2.5.1.3). Catalysed by thiamine-phosphate pyrophosphorylase: CUC49_20610.

[Reaction sequence 62]
1) D-Glucose 1-phosphate <=> dTDP-glucose. dTTP + D-Glucose 1-phosphate <=> Diphosphate + dTDP-glucose (R02328, EC 2.7.7.24). Catalysed by glucose-1-phosphate thymidylyltransferase: rfbA (CUC49_19550).
2) dTDP-glucose <=> dTDP-4-oxo-6-deoxy-D-glucose. dTDP-glucose <=> dTDP-4-oxo-6-deoxy-D-glucose + H2O (R06513, EC 4.2.1.46). Catalysed by dTDP-glucose 4,6-dehydratase: CUC49_19545.
3) dTDP-4-oxo-6-deoxy-D-glucose <=> dTDP-4-amino-4,6-dideoxy-D-galactose. dTDP-4-amino-4,6-dideoxy-D-galactose + 2-Oxoglutarate <=> dTDP-4-oxo-6-deoxy-D-glucose + L-Glutamate (R04438, EC 2.6.1.59). Catalysed by dTDP-4-amino-4,6-dideoxygalactose transaminase: CUC49_19560.
4) dTDP-4-amino-4,6-dideoxy-D-galactose <=> dTDP-4-acetamido-4,6-dideoxy-alpha-D-galactose. Acetyl-CoA + dTDP-4-amino-4,6-dideoxy-D-galactose <=> CoA + dTDP-4-acetamido-4,6-dideoxy-alpha-D-galactose (R10142, EC 2.3.1.210). Catalysed by dTDP-4-amino-4,6-dideoxy-D-galactose acyltransferase: CUC49_19555.

[Reaction sequence 63]
1) 3-Phospho-D-glycerate <=> 3-Phosphonooxypyruvate. 3-Phospho-D-glycerate + NAD+ <=> 3-Phosphonooxypyruvate + NADH + H+ (R01513, EC 1.1.1.95). Catalysed by D-3-phosphoglycerate dehydrogenase / 2-oxoglutarate reductase: CUC49_07745, CUC49_14960.
2) 3-Phosphonooxypyruvate <=> O-Phospho-L-serine. O-Phospho-L-serine + 2-Oxoglutarate <=> 3-Phosphonooxypyruvate + L-Glutamate (R04173, EC 2.6.1.52). Catalysed by phosphoserine aminotransferase: CUC49_04255.
3) O-Phospho-L-serine <=> L-Serine. O-Phospho-L-serine + H2O <=> L-Serine + Orthophosphate (R00582, EC 3.1.3.3). Catalysed by phosphoserine phosphatase: serB (CUC49_22855).

[Reaction sequence 64]
1) Chorismate <=> Prephenate (R01715, EC 5.4.99.5). Catalysed by chorismate mutase / prephenate dehydratase: CUC49_13420; chorismate mutase / prephenate dehydrogenase: tyrA (CUC49_13425).
2) Prephenate <=> Phenylpyruvate. Prephenate <=> Phenylpyruvate + H2O + CO2 (R01373, EC 4.2.1.51). Catalysed by chorismate mutase / prephenate dehydratase: CUC49_13420.
3) Phenylpyruvate <=> L-Phenylalanine. L-Phenylalanine + 2-Oxoglutarate <=> Phenylpyruvate + L-Glutamate (R00694, EC 2.6.1.1, 2.6.1.57, 2.6.1.9). Catalysed by aspartate aminotransferase: CUC49_04375; histidinol-phosphate aminotransferase: CUC49_05250; aromatic-amino-acid transaminase: CUC49_20990.

[Reaction sequence 65]
1) Chorismate <=> Prephenate. Reaction R01715 (CUC49_13420, tyrA), as in step 1 of reaction sequence 64.
2) Prephenate <=> 3-(4-Hydroxyphenyl)pyruvate. Prephenate + NAD+ <=> 3-(4-Hydroxyphenyl)pyruvate + CO2 + NADH + H+ (R01728, EC 1.3.1.12). Catalysed by chorismate mutase / prephenate dehydrogenase: tyrA.
3) 3-(4-Hydroxyphenyl)pyruvate <=> L-Tyrosine. L-Tyrosine + 2-Oxoglutarate <=> 3-(4-Hydroxyphenyl)pyruvate + L-Glutamate (R00734, EC 2.6.1.1, 2.6.1.57, 2.6.1.9). Catalysed by aspartate aminotransferase: CUC49_04375; histidinol-phosphate aminotransferase: CUC49_05250; aromatic-amino-acid transaminase: CUC49_20990.

[Reaction sequence 66]
1) L-Glutamate <=> L-Glutamyl 5-phosphate. ATP + L-Glutamate <=> ADP + L-Glutamyl 5-phosphate (R00239, EC 2.7.2.11). Catalysed by glutamate 5-kinase: CUC49_01165.
2) L-Glutamyl 5-phosphate <=> L-Glutamate 5-semialdehyde. L-Glutamate 5-semialdehyde + Orthophosphate + NADP+ <=> L-Glutamyl 5-phosphate + NADPH + H+ (R03313, EC 1.2.1.41). Catalysed by glutamate-5-semialdehyde dehydrogenase: proA (CUC49_01170).
3) L-Glutamate 5-semialdehyde <=> (S)-1-Pyrroline-5-carboxylate. L-Glutamate 5-semialdehyde <=> (S)-1-Pyrroline-5-carboxylate + H2O (R03314). Non-enzymatic.
4) (S)-1-Pyrroline-5-carboxylate <=> L-Proline. L-Proline + NADP+ <=> (S)-1-Pyrroline-5-carboxylate + NADPH + H+ (R01251, EC 1.5.1.2). Catalysed by pyrroline-5-carboxylate reductase: CUC49_01640.

[Reaction sequence 67]
1) Phosphatidate <=> CDP-diacylglycerol. CTP + Phosphatidate <=> Diphosphate + CDP-diacylglycerol (R01799, EC 2.7.7.41). Catalysed by phosphatidate cytidylyltransferase: CUC49_00870.
2) CDP-diacylglycerol <=> Phosphatidylserine. CDP-diacylglycerol + L-Serine <=> CMP + Phosphatidylserine (R01800, EC 2.7.8.8). Catalysed by CDP-diacylglycerol---serine O-phosphatidyltransferase: pssA (CUC49_13355).
3) Phosphatidylserine <=> Phosphatidylethanolamine. Phosphatidylserine <=> Phosphatidylethanolamine + CO2 (R02055, EC 4.1.1.65). Catalysed by phosphatidylserine decarboxylase: psd (CUC49_21650).

[Reaction sequence 68]
1) Carbamoyl phosphate + L-Ornithine <=> L-Citrulline. Carbamoyl phosphate + L-Ornithine <=> Orthophosphate + L-Citrulline (R01398, EC 2.1.3.3). Catalysed by ornithine carbamoyltransferase: argF (CUC49_22165), argF (CUC49_22190).
2) L-Citrulline + L-Aspartate <=> N-(L-Arginino)succinate. ATP + L-Citrulline + L-Aspartate <=> AMP + Diphosphate + N-(L-Arginino)succinate (R01954, EC 6.3.4.5). Catalysed by argininosuccinate synthase: CUC49_16430.
3) N-(L-Arginino)succinate <=> L-Arginine + Fumarate. N-(L-Arginino)succinate <=> Fumarate + L-Arginine (R01086, EC 4.3.2.1). Catalysed by argininosuccinate lyase: CUC49_20420.

[Reaction sequence 69]
1) 6-Sulfo-beta-D-quinovose <=> 6-Deoxy-6-sulfo-D-fructose (R10765, EC 5.3.1.31). Catalysed by sulfoquinovose isomerase: CUC49_19970.
2) 6-Deoxy-6-sulfo-D-fructose <=> 6-Deoxy-6-sulfo-D-fructose 1-phosphate. ATP + 6-Deoxy-6-sulfo-D-fructose <=> ADP + 6-Deoxy-6-sulfo-D-fructose 1-phosphate (R10970, EC 2.7.1.184). Catalysed by sulfofructose kinase: CUC49_19985.
3) 6-Deoxy-6-sulfo-D-fructose 1-phosphate <=> (2S)-3-Sulfolactaldehyde. 6-Deoxy-6-sulfo-D-fructose 1-phosphate <=> Glycerone phosphate + (2S)-3-Sulfolactaldehyde (R10760, EC 4.1.2.57). Catalysed by sulfofructosephosphate aldolase: CUC49_19975.
4) (2S)-3-Sulfolactaldehyde <=> (2S)-2,3-Dihydroxypropane-1-sulfonate. (2S)-2,3-Dihydroxypropane-1-sulfonate + NAD+ <=> (2S)-3-Sulfolactaldehyde + NADH + H+ (R10719, EC 1.1.1.373). Catalysed by 4-hydroxybutyrate dehydrogenase / sulfolactaldehyde 3-reductase: CUC49_19980.

[Reaction sequence 70]
1) D-Fructose 6-phosphate <=> D-Mannose 6-phosphate. D-Mannose 6-phosphate <=> D-Fructose 6-phosphate (R00772, EC 5.3.1.8). Catalysed by mannose-6-phosphate isomerase: CUC49_07385.
2) D-Mannose 6-phosphate <=> D-Mannose 1-phosphate (R01818, EC 5.4.2.8). Catalysed by phosphomannomutase: CUC49_05170.
3) D-Mannose 1-phosphate <=> GDP-mannose. GTP + D-Mannose 1-phosphate <=> Diphosphate + GDP-mannose (R00885, EC 2.7.7.13). Catalysed by mannose-1-phosphate guanylyltransferase: CUC49_05165.

[Reaction sequence 71]
1) L-Serine <=> O-Acetyl-L-serine. L-Serine + Acetyl-CoA <=> O-Acetyl-L-serine + CoA (R00586, EC 2.3.1.30). Catalysed by serine O-acetyltransferase: CUC49_18600.
2) O-Acetyl-L-serine + Hydrogen sulfide <=> L-Cysteine. O-Acetyl-L-serine + Hydrogen sulfide <=> L-Cysteine + Acetate (R00897, EC 2.5.1.47). Catalysed by cysteine synthase: cysK (CUC49_12445).

[Reaction sequence 72 (genes listed for only part of it)]
1) Dimethylallyl diphosphate + Isopentenyl diphosphate <=> Geranyl diphosphate. Dimethylallyl diphosphate + Isopentenyl diphosphate <=> Diphosphate + Geranyl diphosphate (R01658, EC 2.5.1.1). Catalysed by farnesyl diphosphate synthase: CUC49_01845.
2) Geranyl diphosphate + Isopentenyl diphosphate <=> trans,trans-Farnesyl diphosphate. Geranyl diphosphate + Isopentenyl diphosphate <=> Diphosphate + trans,trans-Farnesyl diphosphate (R02003, EC 2.5.1.10). Catalysed by farnesyl diphosphate synthase: CUC49_01845.
3) trans,trans-Farnesyl diphosphate + Isopentenyl diphosphate <=> Geranylgeranyl diphosphate. Reaction R02061. No gene is listed for this step.

[Reaction sequence 73]
1) L-Arginine <=> L-Ornithine. L-Arginine + H2O <=> L-Ornithine + Urea (R00551, EC 3.5.3.1). Catalysed by arginase: CUC49_08710.
2) L-Ornithine <=> Putrescine. L-Ornithine <=> Putrescine + CO2 (R00670, EC 4.1.1.17). Catalysed by ornithine decarboxylase: CUC49_15235.

[Reaction sequence 74]
1) L-Glutamate <=> gamma-L-Glutamyl-L-cysteine. ATP + L-Glutamate + L-Cysteine <=> ADP + Orthophosphate + gamma-L-Glutamyl-L-cysteine (R00894, EC 6.3.2.2). Catalysed by glutamate---cysteine ligase: gshA (CUC49_13880); glutamate---cysteine ligase / carboxylate-amine ligase: CUC49_02645.
2) gamma-L-Glutamyl-L-cysteine <=> Glutathione. ATP + gamma-L-Glutamyl-L-cysteine + Glycine <=> ADP + Orthophosphate + Glutathione (R00497, EC 6.3.2.3). Catalysed by glutathione synthase: CUC49_15130.

[Reaction sequence 75]
1) Acetyl-CoA <=> Acetyl phosphate. Acetyl-CoA + Orthophosphate <=> CoA + Acetyl phosphate (R00230, EC 2.3.1.8). Catalysed by phosphotransacetylase: pta (CUC49_12605); phosphate acetyltransferase: CUC49_11980.
2) Acetyl phosphate <=> Acetate. ATP + Acetate <=> ADP + Acetyl phosphate (R00315, EC 2.7.2.1). Catalysed by acetate kinase: CUC49_11975.

[Reaction sequence 76]
1) Starch <=> D-Glucose 1-phosphate. Starch + Orthophosphate <=> Amylose + D-Glucose 1-phosphate (R02111, EC 2.4.1.1). Catalysed by glycogen phosphorylase: CUC49_17620, CUC49_17650; 4-alpha-glucanotransferase: CUC49_17615; glycogen debranching enzyme: CUC49_17665.
2) D-Glucose 1-phosphate <=> D-Glucose 6-phosphate (R08639, EC 5.4.2.2). Catalysed by phosphoglucomutase: CUC49_03200.

[Reaction sequence 77]
1) L-Proline <=> (S)-1-Pyrroline-5-carboxylate. L-Proline + Quinone <=> (S)-1-Pyrroline-5-carboxylate + Hydroquinone (R01253, EC 1.5.5.2). Catalysed by RHH-type transcriptional regulator, proline utilization regulon repressor / proline dehydrogenase / delta 1-pyrroline-5-carboxylate dehydrogenase: putA (CUC49_04870).
2) (S)-1-Pyrroline-5-carboxylate <=> L-Glutamate 5-semialdehyde. L-Glutamate 5-semialdehyde <=> (S)-1-Pyrroline-5-carboxylate + H2O (R03314). Non-enzymatic.
3) L-Glutamate 5-semialdehyde <=> L-Glutamate. L-Glutamate 5-semialdehyde + NADP+ + H2O <=> L-Glutamate + NADPH + H+ (R13148, EC 1.2.1.88). Catalysed by RHH-type transcriptional regulator, proline utilization regulon repressor / proline dehydrogenase / delta 1-pyrroline-5-carboxylate dehydrogenase: putA.

[Reaction sequence 78]
1) GDP-mannose <=> GDP-4-dehydro-6-deoxy-D-mannose. GDP-mannose <=> GDP-4-dehydro-6-deoxy-D-mannose + H2O (R00888, EC 4.2.1.47). Catalysed by GDPmannose 4,6-dehydratase: gmd (CUC49_05145).
2) GDP-4-dehydro-6-deoxy-D-mannose <=> GDP-L-fucose. GDP-L-fucose + NADP+ <=> GDP-4-dehydro-6-deoxy-D-mannose + NADPH + H+ (R05692, EC 1.1.1.271). Catalysed by GDP-L-fucose synthase: CUC49_05150.

[Reaction sequence 79]
1) UDP-N-acetyl-alpha-D-glucosamine <=> UDP-N-acetyl-D-mannosamine (R00420, EC 5.1.3.14). Catalysed by UDP-N-acetylglucosamine 2-epimerase (non-hydrolysing): CUC49_19535.
2) UDP-N-acetyl-D-mannosamine <=> UDP-N-acetyl-D-mannosaminouronate. UDP-N-acetyl-D-mannosamine + 2 NAD+ + H2O <=> UDP-N-acetyl-D-mannosaminouronate + 2 NADH + 2 H+ (R03317, EC 1.1.1.336). Catalysed by UDP-N-acetyl-D-mannosaminuronic acid dehydrogenase: CUC49_19540.

[Reaction sequence 80]
1) Uroporphyrinogen III <=> Precorrin 2. Reaction R03194 (cobA, CUC49_19615), as in step 6 of reaction sequence 23.
2) Precorrin 2 <=> Sirohydrochlorin. Reaction R03947 (cobA), as in step 7 of reaction sequence 23.
3) Sirohydrochlorin <=> Cobalt-sirohydrochlorin. Sirohydrochlorin + Cobalt ion <=> Cobalt-sirohydrochlorin + 2 H+ (R05807, EC 4.99.1.3). Catalysed by sirohydrochlorin cobaltochelatase: CUC49_05500.
4) Cobalt-sirohydrochlorin <=> Cobalt-factor III. Cobalt-sirohydrochlorin + S-Adenosyl-L-methionine <=> Cobalt-factor III + S-Adenosyl-L-homocysteine (R05808, EC 2.1.1.151). Catalysed by precorrin-2/cobalt-factor-2 C20-methyltransferase: CUC49_05505.
5) Cobalt-factor III <=> Cobalt-precorrin 4. S-Adenosyl-L-methionine + Cobalt-factor III + Reduced acceptor <=> S-Adenosyl-L-homocysteine + Cobalt-precorrin 4 + Acceptor (R11580, EC 2.1.1.272). Catalysed by precorrin-3B C17-methyltransferase / cobalt-factor III methyltransferase: cobJ (CUC49_05490).
6) Cobalt-precorrin 4 <=> Cobalt-precorrin 5A. Cobalt-precorrin 4 + S-Adenosyl-L-methionine <=> Cobalt-precorrin 5A + S-Adenosyl-L-homocysteine (R05810, EC 2.1.1.271). Catalysed by precorrin-4/cobalt-precorrin-4 C11-methyltransferase: cbiF (CUC49_05480).
7) Cobalt-precorrin 5A <=> Cobalt-precorrin 5B. Cobalt-precorrin 5A + H2O <=> Cobalt-precorrin 5B + Acetaldehyde (R07772, EC 3.7.1.12). Catalysed by cobalt-precorrin 5A hydrolase: CUC49_05485.
8) Cobalt-precorrin 5B <=> Cobalt-precorrin 6. Cobalt-precorrin 5B + S-Adenosyl-L-methionine <=> Cobalt-precorrin 6 + S-Adenosyl-L-homocysteine (R07773, EC 2.1.1.195). Catalysed by cobalt-precorrin-5B (C1)-methyltransferase: cbiD (CUC49_05465).
9) Cobalt-precorrin 6 <=> Cobalt-dihydro-precorrin 6. Cobalt-precorrin 6 + NADH + H+ <=> Cobalt-dihydro-precorrin 6 + NAD+ (R05812, EC 1.3.1.106). Catalysed by precorrin-6A/cobalt-precorrin-6A reductase: CUC49_05495.
10) Cobalt-dihydro-precorrin 6 <=> Cobalt-precorrin 7. Cobalt-dihydro-precorrin 6 + S-Adenosyl-L-methionine <=> Cobalt-precorrin 7 + S-Adenosyl-L-homocysteine + CO2 (R07774, EC 2.1.1.196). Catalysed by cobalt-precorrin-6B (C15)-methyltransferase: CUC49_05475.
11) Cobalt-precorrin 7 <=> Cobalt-precorrin 8. Cobalt-precorrin 7 + S-Adenosyl-L-methionine <=> Cobalt-precorrin 8 + S-Adenosyl-L-homocysteine (R07775, EC 2.1.1.289). Catalysed by cobalt-precorrin-7 (C5)-methyltransferase: CUC49_05470.
12) Cobalt-precorrin 8 <=> Cobyrinate (R05814, EC 5.4.99.60). Catalysed by precorrin-8X/cobalt-precorrin-8 methylmutase: CUC49_05460.
13) Cobyrinate <=> Cob(II)yrinate a,c diamide. Cobyrinate + 2 L-Glutamine + 2 ATP + 2 H2O <=> Cob(II)yrinate a,c diamide + 2 L-Glutamate + 2 ADP + 2 Orthophosphate (R05815, EC 6.3.5.11). Catalysed by cobyrinic acid a,c-diamide synthase: CUC49_05450.

[Reaction sequence 81 (genes listed for only part of it)]
1) CO2 + D-Ribulose 1,5-bisphosphate <=> 3-Phospho-D-glycerate. Reaction R00024. No gene is listed for this step.
2) 3-Phospho-D-glycerate <=> 3-Phospho-D-glyceroyl phosphate. Reaction R01512 (pgk), as in step 7 of reaction sequence 11.
3) 3-Phospho-D-glyceroyl phosphate <=> D-Glyceraldehyde 3-phosphate. Reaction R01061 (CUC49_06145, gap), as in step 6 of reaction sequence 11.
4) D-Glyceraldehyde 3-phosphate <=> Glycerone phosphate. Reaction R01015 (CUC49_20210), as in step 5 of reaction sequence 11.
5) D-Glyceraldehyde 3-phosphate + Glycerone phosphate <=> D-Fructose 1,6-bisphosphate. Reaction R01068 (CUC49_15020, CUC49_18835, CUC49_18840, CUC49_21170, CUC49_11035), as in step 4 of reaction sequence 11.
6) D-Fructose 1,6-bisphosphate <=> D-Fructose 6-phosphate. Reaction R00762 (glpX, CUC49_22005), as in step 8 of reaction sequence 21.
7) D-Fructose 6-phosphate + D-Glyceraldehyde 3-phosphate <=> D-Erythrose 4-phosphate + D-Xylulose 5-phosphate. Reaction R01067 (CUC49_02665, CUC49_02670, tkt), as in step 8 of reaction sequence 6.
8) D-Erythrose 4-phosphate + Glycerone phosphate <=> Sedoheptulose 1,7-bisphosphate. Sedoheptulose 1,7-bisphosphate <=> Glycerone phosphate + D-Erythrose 4-phosphate (R01829, EC 4.1.2.13). Catalysed by fructose-bisphosphate aldolase, class II: CUC49_15020, CUC49_18835, CUC49_18840, CUC49_21170; fructose-bisphosphate aldolase, class I: CUC49_11035.
9) From the product of step 7: D-Erythrose 4-phosphate + D-Fructose 6-phosphate <=> Sedoheptulose 7-phosphate + D-Glyceraldehyde 3-phosphate. Reaction R08575 (tal), as in step 7 of reaction sequence 6.
10) From the product of step 8: Sedoheptulose 1,7-bisphosphate <=> Sedoheptulose 7-phosphate. Reaction R01845. No gene is listed for this step.
11) Sedoheptulose 7-phosphate + D-Glyceraldehyde 3-phosphate <=> D-Ribose 5-phosphate + D-Xylulose 5-phosphate. Reaction R01641 (CUC49_02665, CUC49_02670, tkt), as in step 6 of reaction sequence 6.
12) D-Ribose 5-phosphate <=> D-Ribulose 5-phosphate. Reaction R01056 (CUC49_14965), as in step 5 of reaction sequence 6.
13) From the product of step 11: D-Xylulose 5-phosphate <=> D-Ribulose 5-phosphate. Reaction R01529 (CUC49_17470), as in step 4 of reaction sequence 6.
14) D-Ribulose 5-phosphate <=> D-Ribulose 1,5-bisphosphate. ATP + D-Ribulose 5-phosphate <=> ADP + D-Ribulose 1,5-bisphosphate (R01523, EC 2.7.1.19). Catalysed by phosphoribulokinase: CUC49_17385.

[Reaction sequence 82 (genes listed for only part of it)]
1) Acetyl-CoA <=> Pyruvate. Reaction R01196 (nifJ), as in the alternative to steps 1-3 of reaction sequence 58. Alternatively: Reaction R10866 (nifJ), as in the alternative to steps 1-3 of reaction sequence 58.
2) Pyruvate <=> Phosphoenolpyruvate. ATP + Pyruvate + H2O <=> AMP + Phosphoenolpyruvate + Orthophosphate (R00199, EC 2.7.9.2). Catalysed by pyruvate, water dikinase: CUC49_06555.
3) Phosphoenolpyruvate <=> Oxaloacetate. Orthophosphate + Oxaloacetate <=> H2O + Phosphoenolpyruvate + CO2 (R00345, EC 4.1.1.31). Catalysed by phosphoenolpyruvate carboxylase: CUC49_20400.
4) Oxaloacetate <=> (S)-Malate. Reaction R00342 (CUC49_16820), as in step 10 of reaction sequence 4.
5) (S)-Malate <=> Fumarate. Reaction R01082 (CUC49_06750, CUC49_03375, CUC49_07390, CUC49_21400, fumC), as in step 9 of reaction sequence 4.
6) Fumarate <=> Succinate. Reaction R02164 (CUC49_03325, sdhB, sdhC, sdhD, CUC49_21615, CUC49_21610, CUC49_21605, CUC49_21600), as in step 8 of reaction sequence 4.
7) Succinate <=> Succinyl-CoA. Reaction R00405 (CUC49_03350, CUC49_03345), as in step 7 of reaction sequence 4.
8) Succinyl-CoA <=> 2-Oxoglutarate. Reaction R01197. No gene is listed for this step.
9) 2-Oxoglutarate <=> Isocitrate. Reaction R00267 (CUC49_05950), as in step 3 of reaction sequence 4.
10) Isocitrate <=> cis-Aconitate. Reaction R01900 (acnB, acnA), as in step 2 of reaction sequence 4.
11) cis-Aconitate <=> Citrate. Reaction R01325 (acnB, acnA), as in step 2 of reaction sequence 4.
12) Citrate <=> (3S)-Citryl-CoA. Reaction R01322. No gene is listed for this step.
13) (3S)-Citryl-CoA <=> Oxaloacetate + Acetyl-CoA. Reaction R00354. No gene is listed for this step.

[Reaction sequence 83 (genes listed for only part of it)]
1) Oxaloacetate + Acetyl-CoA <=> Citrate. Reaction R00351 (gltA, CUC49_01390), as in step 1 of reaction sequence 4.
2) Citrate <=> cis-Aconitate. Reaction R01325 (acnB, acnA), as in step 2 of reaction sequence 4.
3) cis-Aconitate <=> Isocitrate. Reaction R01900 (acnB, acnA), as in step 2 of reaction sequence 4.
4) Isocitrate <=> Oxalosuccinate. Reaction R01899 (CUC49_05950), as in step 3 of reaction sequence 4.
5) Oxalosuccinate <=> 2-Oxoglutarate. Reaction R00268 (CUC49_05950), as in step 3 of reaction sequence 4.
6) 2-Oxoglutarate <=> L-Glutamate. L-Glutamate + NADP+ + H2O <=> 2-Oxoglutarate + Ammonia + NADPH + H+ (R00248, EC 1.4.1.13, 1.4.1.3, 1.4.1.4). Catalysed by glutamate dehydrogenase (NAD(P)+): CUC49_09290; glutamate dehydrogenase (NADP+): CUC49_06250; glutamate synthase (NADPH) large chain: CUC49_16715; glutamate synthase (NADPH) small chain: CUC49_16720.
7) L-Glutamate <=> L-threo-3-Methylaspartate. L-threo-3-Methylaspartate <=> L-Glutamate (R00262, EC 5.4.99.1). Catalysed by methylaspartate mutase sigma subunit: CUC49_03415; methylaspartate mutase epsilon subunit: CUC49_03405.
8) L-threo-3-Methylaspartate <=> Mesaconate. L-threo-3-Methylaspartate <=> Mesaconate + Ammonia (R03696, EC 4.3.1.2). Catalysed by methylaspartate ammonia-lyase: CUC49_03400.
9) Mesaconate <=> 2-Methylfumaryl-CoA. Reaction R10904. No gene is listed for this step.
10) 2-Methylfumaryl-CoA <=> L-erythro-3-Methylmalyl-CoA. Reaction R05076. No gene is listed for this step.
11) L-erythro-3-Methylmalyl-CoA <=> Glyoxylate. Reaction R00934. No gene is listed for this step.
12) Glyoxylate + Acetyl-CoA <=> L-Malyl-CoA. Reaction R00473. No gene is listed for this step.
13) L-Malyl-CoA <=> (S)-Malate. Reaction R10612. No gene is listed for this step.
14) (S)-Malate <=> Oxaloacetate. Reaction R00342 (CUC49_16820), as in step 10 of reaction sequence 4.

[Reaction sequence 84]
1) Sulfur-carrier protein <=> Adenylyl-[sulfur-carrier protein]. Sulfur-carrier protein + ATP <=> Adenylyl-[sulfur-carrier protein] + Diphosphate (R07459, EC 2.7.7.73). Catalysed by sulfur carrier protein ThiS adenylyltransferase: CUC49_20605.
2) Adenylyl-[sulfur-carrier protein] <=> Thiocarboxy-[sulfur-carrier protein]. [Enzyme]-S-sulfanylcysteine + Adenylyl-[sulfur-carrier protein] + Reduced acceptor <=> AMP + Thiocarboxy-[sulfur-carrier protein] + [Enzyme]-cysteine + Acceptor (R07461, EC 2.8.1.4). Catalysed by tRNA uracil 4-sulfurtransferase: CUC49_01855.

The pathway described above: Metabolic pathways - Citrobacter pasteurii
KEGG pathway cpar01100
